AGORA2 Escherichia coli 2534 86: genome-scale metabolic model of Escherichia coli 2534 86 (version 2.01)
AGORA2 reconstructs the metabolism of human-associated microbes: drafts from KBase/ModelSEED refined with the DEMETER pipeline (Heinken et al. 2023, PMID 36658342).

The model has 3590 reactions, 3121 metabolites and 1379 genes. Metabolites by compartment: cytosol 2003, extracellular space 559, periplasm 559.

Subsystems (reactions, genes):
- Transport, periplasmatic: 1142, 0
- Exchange/demand reaction: 580, 114
- Glycerophospholipid metabolism: 206, 77
- Drug metabolism: 183, 3
- Fatty acid synthesis: 131, 11
- Nucleotide interconversion: 84, 68
- Arginine and proline metabolism: 45, 75
- Cell wall biosynthesis: 39, 37
- Reactions with no subsystem: 39, 18
- Glycolysis/gluconeogenesis: 37, 66
- Pyruvate metabolism: 36, 71
- Xenobiotics metabolism: 35, 41
- Valine, leucine, and isoleucine metabolism: 32, 36
- Pentose and glucuronate interconversions: 32, 52
- Phenylalanine metabolism: 32, 38
- Pentose phosphate pathway: 31, 36
- Fructose and mannose metabolism: 31, 49
- Lipopolysaccharide biosynthesis: 30, 31
- Methionine and cysteine metabolism: 29, 38
- Folate metabolism: 29, 31
- Ubiquinone and other terpenoid-quinone biosynthesis: 28, 17
- Citric acid cycle: 26, 38
- Starch and sucrose metabolism: 25, 34
- Flavonoid, isoflavonoid, and polyphenol metabolism: 24, 22
- Pyrimidine synthesis: 23, 21
- Glycine, serine, alanine, and threonine metabolism: 22, 38
- NAD metabolism: 22, 28
- Lysine metabolism: 21, 22
- Fatty acid oxidation: 21, 20
- Vitamin B12 metabolism: 21, 14
- Terpenoid backbone biosynthesis: 20, 16
- Glyoxylate and dicarboxylate metabolism: 19, 41
- Tyrosine metabolism: 19, 34
- Biotin metabolism: 19, 13
- Tryptophan metabolism: 18, 26
- Peptide metabolism: 18, 10
- Purine catabolism: 17, 24
- Galactose metabolism: 17, 21
- Pyrimidine catabolism: 16, 18
- Propanoate metabolism: 16, 30
- Miscellaneous: 16, 31
- Histidine metabolism: 16, 18
- Vitamin B6 metabolism: 15, 20
- Aminosugar metabolism: 15, 27
- Thiamine metabolism: 15, 23
- Vitamin B2 metabolism: 15, 19
- CoA synthesis: 13, 12
- Glutamate metabolism: 13, 21
- Sulfur metabolism: 13, 21
- Purine synthesis: 13, 14
- Sphingolipid metabolism: 13, 7
- Alanine and aspartate metabolism: 12, 18
- Glutathione metabolism: 11, 24
- Urea cycle: 9, 20
- Heme synthesis: 9, 10
- Inositol phosphate metabolism: 9, 9
- Ascorbate and aldarate metabolism: 8, 11
- Butanoate metabolism: 8, 8
- Beta-alanine metabolism: 8, 16
- Plant polysaccharide degradation: 7, 9
- N-glycan degradation: 7, 7
- Nitrogen metabolism: 7, 6
- Aminobenzoate degradation: 6, 7
- Bile acid metabolism: 6, 2
- Nucleotide sugar metabolism: 6, 11
- Others: 6, 8
- Methane metabolism: 5, 5
- Cholesterol metabolism: 5, 5
- O-glycan degradation: 5, 3
- Unassigned: 5, 8
- Nucleotide salvage pathway: 4, 6
- Phenylpropanoid biosynthesis: 4, 2
- Squalene and cholesterol synthesis: 4, 6
- Geraniol degradation: 4, 9
- Vitamin A metabolism: 4, 11
- Zeatin biosynthesis: 3, 3
- Fluorobenzoate degradation: 3, 1
- Benzoate degradation: 3, 2
- Tetrahydrobiopterin metabolism: 3, 2
- Fatty acid biosynthesis: 3, 2
- ROS detoxification: 3, 10
- Toluene degradation: 2, 3
- Atrazine degradation: 2, 2
- Oxidative phosphorylation: 2, 3
- Steroid metabolism: 2, 4
- Biosynthesis of siderophore group nonribosomal peptides: 2, 2
- Primary amine metabolism: 2, 2
- Diterpenoid biosynthesis: 2, 1
- tRNA Charging: 2, 3
- Taurine and hypotaurine metabolism: 2, 6
- Histone phosphorylation: 2, 5
- Limonene and pinene degradation: 2, 3
- CoA catabolism: 2, 3
- Carbon fixation pathways in prokaryotes: 1, 4
- Glycine, serine and threonine metabolism: 1, 1
- Ether lipid metabolism: 1, 1
- Transport, extracellular: 1, 0
- C5-branched dibasic acid metabolism: 1, 2
- Nicotine degradation: 1, 1
- Heparan sulfate degradation: 1, 1
- Glycosphingolipid metabolism: 1, 1
- Arachidonic acid metabolism: 1, 2
- Naphthalene degradation: 1, 1
- D-Arginine and D-ornithine metabolism: 1, 2
- Cyanoamino acid metabolism: 1, 3
- Lipoate metabolism: 1, 2
- Carbon fixation in photosynthetic organisms: 1, 1
- Isoquinoline alkaloid biosynthesis: 1, 1
- Selenoamino acid metabolism: 1, 3
- Bile acid synthesis: 1, 8